AGORA2 Enterococcus faecium E1590: Terpenoid backbone biosynthesis
Organism: Enterococcus faecium E1590
12 reactions and 5 genes.

1. 1-deoxy-D-xylulose 5-phosphate synthase (DXPS), EC 4.1.3.37
   Glyceraldehyde 3-phosphate + H+ + Pyruvate => CO2 + 1-deoxy-D-xylulose 5-phosphate  (cytosol)
   Genes: 1138901.3.1438.peg
   MetaNetX MNXR55306

2. 1-deoxy-D-xylulose reductoisomerase (DXPRIi), EC 1.1.1.267
   1-deoxy-D-xylulose 5-phosphate + H+ + NADPH => 2-C-methyl-D-erythritol 4-phosphate + NADP+  (cytosol)

3. 2-C-methyl-D-erythritol 4-phosphate cytidylyltransferase (MEPCT), EC 2.7.7.60
   2-C-methyl-D-erythritol 4-phosphate + CTP + H+ => 4-(cytidine 5-diphospho)-2-C-methyl-D-erythritol + Diphosphate  (cytosol)
   Genes: OIE_RS07140
   MetaNetX MNXR69431

4. 4-(cytidine 5-diphospho)-2-C-methyl-D-erythritol kinase (CDPMEK), EC 2.7.1.148
   4-(cytidine 5-diphospho)-2-C-methyl-D-erythritol + ATP => 2-phospho-4-(cytidine 5-diphospho)-2-C-methyl-D-erythritol + ADP + H+  (cytosol)
   Genes: OIE_RS18800
   MetaNetX MNXR1102

5. 2-C-methyl-D-erythritol 2,4-cyclodiphosphate synthase (MECDPS), EC 4.6.1.12
   2-phospho-4-(cytidine 5-diphospho)-2-C-methyl-D-erythritol => 2-C-methyl-D-erythritol 2,4-cyclodiphosphate + CMP  (cytosol)
   MetaNetX MNXR3474

6. 2C-methyl-D-erythritol 2,4 cyclodiphosphate dehydratase (MECDPDH2), EC 1.17.7.1
   2-C-methyl-D-erythritol 2,4-cyclodiphosphate + NADH => 1-hydroxy-2-methyl-2-(E)-butenyl 4-diphosphate + H2O + NAD+  (cytosol)
   MetaNetX MNXR55700

7. 1-hydroxy-2-methyl-2-(E)-butenyl 4-diphosphate reductase (dmpp) (DMPPS), EC 1.17.1.2
   1-hydroxy-2-methyl-2-(E)-butenyl 4-diphosphate + H+ + NADH => Dimethylallyl diphosphate + H2O + NAD+  (cytosol)
   MetaNetX MNXR68731

8. geranylgeranyltranstransferase (GGTT), EC 2.5.1.81
   2-trans,6-trans,10-trans-geranylgeranyl diphosphate(3-) + Isopentenyl diphosphate => all-trans-Pentaprenyl diphosphate + Diphosphate  (cytosol)
   Genes: OIE_RS18260 or OIE_RS18255
   MetaNetX MNXR71442

9. trans-pentaprenyltranstransferase (PPTT), EC 2.5.1.90
   Isopentenyl diphosphate + all-trans-Pentaprenyl diphosphate => all-trans-Hexaprenyl diphosphate + Diphosphate  (cytosol)
   Genes: OIE_RS18260 or OIE_RS18255
   MetaNetX MNXR74519

10. trans-hexaprenyltranstransferase (HEXTT), EC 2.5.1.30
   all-trans-Hexaprenyl diphosphate + Isopentenyl diphosphate => all-trans-Heptaprenyl diphosphate + Diphosphate  (cytosol)
   Genes: OIE_RS18260 and OIE_RS18255
   MetaNetX MNXR69238

11. all-trans-Heptaprenyltransferase (HETT), EC 2.5.1.90
   all-trans-Heptaprenyl diphosphate + Isopentenyl diphosphate => all-trans-Octaprenyl diphosphate + Diphosphate  (cytosol)
   MetaNetX MNXR74518

12. prenyl transferase (PREN), EC 2.5.1.30
   Farnesyl diphosphate + 4 Isopentenyl diphosphate => all-trans-Heptaprenyl diphosphate + 4 Diphosphate  (cytosol)

Genes: OIE_RS18800, 1138901.3.1438.peg, OIE_RS18260, OIE_RS18255, OIE_RS07140